One subsystem of KBase model GCF_001187845.1, a genome-scale metabolic model of Octadecabacter temperatus: 3 reactions and 6 genes.
The model file names no subsystems; reactions are grouped by the subsystem or pathway that their identifiers have in BiGG, VMH, KEGG or MetaCyc, so a group may be only a fragment of its pathway.

reaction | equation | compartment | EC | gene rule | PMID
L-phenylalanine carboxy-lyase (phenylethylamine-forming) | L-Phenylalanine + H+ → CO2 + Phenethylamine | cytosol | 4.1.1.28, 4.1.1.53 | OSB_RS07775 | -
(S)-3-hydroxyacyl-CoA:NAD+ oxidoreductase | NAD + 4 H+ + (3S)-3-Hydroxyadipyl-CoA ⇌ NADH + 3-Oxoadipyl-CoA | cytosol | 1.1.1.157, 1.1.1.35 | OSB_RS04230 and OSB_RS11220 and OSB_RS05880 | -
L-Phenylalanine:2-oxoglutarate aminotransferase | 2-Oxoglutarate + L-Phenylalanine ⇌ L-Glutamate + Phenylpyruvate | cytosol | 2.6.1.1, 2.6.1.5, 2.6.1.57 | (OSB_RS04095 and OSB_RS03045) or OSB_RS04095 | -

Genes: OSB_RS07775, OSB_RS04230, OSB_RS11220, OSB_RS05880, OSB_RS04095, OSB_RS03045

Subsystem: Phenylalanine metabolism